A KEGG organism pathway
Organism: Clostridium sp. AWRP (Prokaryotes > Bacteria > Clostridia > Clostridium) (part 1 of 5)
Derived from the reference map by orthology, which does not show that the pathway is active here.

[Reaction sequence 1]
1. Acetyl-[acyl-carrier protein] + Malonyl-[acyl-carrier protein] <=> Acetoacetyl-[acp]. Acetyl-[acyl-carrier protein] + Malonyl-[acyl-carrier protein] <=> Acetoacetyl-[acp] + CO2 + Acyl-carrier protein (R04355, EC 2.3.1.179). Catalysed by 3-oxoacyl-[acyl-carrier-protein] synthase II: fabF (DMR38_21155).
2. Acetoacetyl-[acp] <=> (3R)-3-Hydroxybutanoyl-[acyl-carrier protein]. (3R)-3-Hydroxybutanoyl-[acyl-carrier protein] + NADP+ <=> Acetoacetyl-[acp] + NADPH + H+ (R04533, EC 1.1.1.100). Catalysed by 3-oxoacyl-[acyl-carrier protein] reductase: DMR38_14835, fabG (DMR38_17455), fabG (DMR38_21160).
3. (3R)-3-Hydroxybutanoyl-[acyl-carrier protein] <=> But-2-enoyl-[acyl-carrier protein]. (3R)-3-Hydroxybutanoyl-[acyl-carrier protein] <=> But-2-enoyl-[acyl-carrier protein] + H2O (R04428, EC 4.2.1.59). Catalysed by 3-hydroxyacyl-[acyl-carrier-protein] dehydratase: fabZ (DMR38_21145).
4. But-2-enoyl-[acyl-carrier protein] <=> Butyryl-[acp]. Butyryl-[acp] + NAD+ <=> But-2-enoyl-[acyl-carrier protein] + NADH + H+ (R04429, EC 1.3.1.9). Catalysed by enoyl-[acyl-carrier protein] reductase II: fabK (DMR38_21170).
5. Butyryl-[acp] + Malonyl-[acyl-carrier protein] <=> 3-Oxohexanoyl-[acp]. Butyryl-[acp] + Malonyl-[acyl-carrier protein] <=> 3-Oxohexanoyl-[acp] + CO2 + Acyl-carrier protein (R04952, EC 2.3.1.179). Catalysed by 3-oxoacyl-[acyl-carrier-protein] synthase II: fabF.
6. 3-Oxohexanoyl-[acp] <=> (3R)-3-Hydroxyhexanoyl-[acyl-carrier protein]. (3R)-3-Hydroxyhexanoyl-[acyl-carrier protein] + NADP+ <=> 3-Oxohexanoyl-[acp] + NADPH + H+ (R04953, EC 1.1.1.100). Catalysed by 3-oxoacyl-[acyl-carrier protein] reductase: DMR38_14835, fabG.
7. (3R)-3-Hydroxyhexanoyl-[acyl-carrier protein] <=> trans-Hex-2-enoyl-[acp]. (3R)-3-Hydroxyhexanoyl-[acyl-carrier protein] <=> trans-Hex-2-enoyl-[acp] + H2O (R04954, EC 4.2.1.59). Catalysed by 3-hydroxyacyl-[acyl-carrier-protein] dehydratase: fabZ.
8. trans-Hex-2-enoyl-[acp] <=> Hexanoyl-[acp]. Hexanoyl-[acp] + NAD+ <=> trans-Hex-2-enoyl-[acp] + NADH + H+ (R04955, EC 1.3.1.9). Catalysed by enoyl-[acyl-carrier protein] reductase II: fabK.
9. Hexanoyl-[acp] + Malonyl-[acyl-carrier protein] <=> 3-Oxooctanoyl-[acp]. Hexanoyl-[acp] + Malonyl-[acyl-carrier protein] <=> 3-Oxooctanoyl-[acp] + CO2 + Acyl-carrier protein (R04957, EC 2.3.1.179). Catalysed by 3-oxoacyl-[acyl-carrier-protein] synthase II: fabF.
10. 3-Oxooctanoyl-[acp] <=> (3R)-3-Hydroxyoctanoyl-[acyl-carrier protein]. (3R)-3-Hydroxyoctanoyl-[acyl-carrier protein] + NADP+ <=> 3-Oxooctanoyl-[acp] + NADPH + H+ (R04536, EC 1.1.1.100). Catalysed by 3-oxoacyl-[acyl-carrier protein] reductase: DMR38_14835, fabG.
11. (3R)-3-Hydroxyoctanoyl-[acyl-carrier protein] <=> trans-Oct-2-enoyl-[acp]. (3R)-3-Hydroxyoctanoyl-[acyl-carrier protein] <=> trans-Oct-2-enoyl-[acp] + H2O (R04537, EC 4.2.1.59). Catalysed by 3-hydroxyacyl-[acyl-carrier-protein] dehydratase: fabZ.
12. trans-Oct-2-enoyl-[acp] <=> Octanoyl-[acp]. Octanoyl-[acp] + NAD+ <=> trans-Oct-2-enoyl-[acp] + NADH + H+ (R04958, EC 1.3.1.9). Catalysed by enoyl-[acyl-carrier protein] reductase II: fabK.
13. Octanoyl-[acp] + Malonyl-[acyl-carrier protein] <=> 3-Oxodecanoyl-[acp]. Octanoyl-[acp] + Malonyl-[acyl-carrier protein] <=> 3-Oxodecanoyl-[acp] + CO2 + Acyl-carrier protein (R04960, EC 2.3.1.179). Catalysed by 3-oxoacyl-[acyl-carrier-protein] synthase II: fabF.
14. 3-Oxodecanoyl-[acp] <=> (3R)-3-Hydroxydecanoyl-[acyl-carrier protein]. (3R)-3-Hydroxydecanoyl-[acyl-carrier protein] + NADP+ <=> 3-Oxodecanoyl-[acp] + NADPH (R04534, EC 1.1.1.100). Catalysed by 3-oxoacyl-[acyl-carrier protein] reductase: DMR38_14835, fabG.
15. (3R)-3-Hydroxydecanoyl-[acyl-carrier protein] <=> trans-Dec-2-enoyl-[acp]. (3R)-3-Hydroxydecanoyl-[acyl-carrier protein] <=> trans-Dec-2-enoyl-[acp] + H2O (R04535, EC 4.2.1.59). Catalysed by 3-hydroxyacyl-[acyl-carrier-protein] dehydratase: fabZ.
16. trans-Dec-2-enoyl-[acp] <=> Decanoyl-[acp]. Decanoyl-[acp] + NAD+ <=> trans-Dec-2-enoyl-[acp] + NADH + H+ (R04961, EC 1.3.1.9). Catalysed by enoyl-[acyl-carrier protein] reductase II: fabK.
17. Decanoyl-[acp] + Malonyl-[acyl-carrier protein] <=> 3-Oxododecanoyl-[acp]. Decanoyl-[acp] + Malonyl-[acyl-carrier protein] <=> 3-Oxododecanoyl-[acp] + CO2 + Acyl-carrier protein (R04963, EC 2.3.1.179). Catalysed by 3-oxoacyl-[acyl-carrier-protein] synthase II: fabF.
18. 3-Oxododecanoyl-[acp] <=> (3R)-3-Hydroxydodecanoyl-[acyl-carrier protein]. (3R)-3-Hydroxydodecanoyl-[acyl-carrier protein] + NADP+ <=> 3-Oxododecanoyl-[acp] + NADPH + H+ (R04964, EC 1.1.1.100). Catalysed by 3-oxoacyl-[acyl-carrier protein] reductase: DMR38_14835, fabG.
19. (3R)-3-Hydroxydodecanoyl-[acyl-carrier protein] <=> trans-Dodec-2-enoyl-[acp]. (3R)-3-Hydroxydodecanoyl-[acyl-carrier protein] <=> trans-Dodec-2-enoyl-[acp] + H2O (R04965, EC 4.2.1.59). Catalysed by 3-hydroxyacyl-[acyl-carrier-protein] dehydratase: fabZ.
20. trans-Dodec-2-enoyl-[acp] <=> Dodecanoyl-[acyl-carrier protein]. Dodecanoyl-[acyl-carrier protein] + NAD+ <=> trans-Dodec-2-enoyl-[acp] + NADH + H+ (R04724, EC 1.3.1.9). Catalysed by enoyl-[acyl-carrier protein] reductase II: fabK.
21. Dodecanoyl-[acyl-carrier protein] + Malonyl-[acyl-carrier protein] <=> 3-Oxotetradecanoyl-[acp]. Dodecanoyl-[acyl-carrier protein] + Malonyl-[acyl-carrier protein] <=> 3-Oxotetradecanoyl-[acp] + CO2 + Acyl-carrier protein (R04726, EC 2.3.1.179). Catalysed by 3-oxoacyl-[acyl-carrier-protein] synthase II: fabF.
22. 3-Oxotetradecanoyl-[acp] <=> (3R)-3-Hydroxytetradecanoyl-[acyl-carrier protein]. (3R)-3-Hydroxytetradecanoyl-[acyl-carrier protein] + NADP+ <=> 3-Oxotetradecanoyl-[acp] + NADPH + H+ (R04566, EC 1.1.1.100). Catalysed by 3-oxoacyl-[acyl-carrier protein] reductase: DMR38_14835, fabG.
23. (3R)-3-Hydroxytetradecanoyl-[acyl-carrier protein] <=> trans-Tetradec-2-enoyl-[acp]. (3R)-3-Hydroxytetradecanoyl-[acyl-carrier protein] <=> trans-Tetradec-2-enoyl-[acp] + H2O (R04568, EC 4.2.1.59). Catalysed by 3-hydroxyacyl-[acyl-carrier-protein] dehydratase: fabZ.
24. trans-Tetradec-2-enoyl-[acp] <=> Tetradecanoyl-[acp]. Tetradecanoyl-[acp] + NAD+ <=> trans-Tetradec-2-enoyl-[acp] + NADH + H+ (R04966, EC 1.3.1.9). Catalysed by enoyl-[acyl-carrier protein] reductase II: fabK.
25. Tetradecanoyl-[acp] + Malonyl-[acyl-carrier protein] <=> 3-Oxohexadecanoyl-[acp]. Tetradecanoyl-[acp] + Malonyl-[acyl-carrier protein] <=> 3-Oxohexadecanoyl-[acp] + CO2 + Acyl-carrier protein (R04968, EC 2.3.1.179). Catalysed by 3-oxoacyl-[acyl-carrier-protein] synthase II: fabF.
26. 3-Oxohexadecanoyl-[acp] <=> (3R)-3-Hydroxypalmitoyl-[acyl-carrier protein]. (3R)-3-Hydroxypalmitoyl-[acyl-carrier protein] + NADP+ <=> 3-Oxohexadecanoyl-[acp] + NADPH + H+ (R04543, EC 1.1.1.100). Catalysed by 3-oxoacyl-[acyl-carrier protein] reductase: DMR38_14835, fabG.
27. (3R)-3-Hydroxypalmitoyl-[acyl-carrier protein] <=> trans-Hexadec-2-enoyl-[acp]. (3R)-3-Hydroxypalmitoyl-[acyl-carrier protein] <=> trans-Hexadec-2-enoyl-[acp] + H2O (R04544, EC 4.2.1.59). Catalysed by 3-hydroxyacyl-[acyl-carrier-protein] dehydratase: fabZ.
28. trans-Hexadec-2-enoyl-[acp] <=> Hexadecanoyl-[acp]. Hexadecanoyl-[acp] + NAD+ <=> trans-Hexadec-2-enoyl-[acp] + NADH + H+ (R04969, EC 1.3.1.9). Catalysed by enoyl-[acyl-carrier protein] reductase II: fabK.

[Reaction sequence 2]
1. Uroporphyrinogen III <=> Precorrin 2. 2 S-Adenosyl-L-methionine + Uroporphyrinogen III <=> 2 S-Adenosyl-L-homocysteine + Precorrin 2 (R03194, EC 2.1.1.107). Catalysed by uroporphyrinogen III methyltransferase / synthase: cobA (DMR38_16010).
2. Precorrin 2 <=> Sirohydrochlorin. Precorrin 2 + NAD+ <=> Sirohydrochlorin + NADH + H+ (R03947, EC 1.3.1.76). Catalysed by precorrin-2 dehydrogenase: DMR38_16020.
3. Sirohydrochlorin <=> Cobalt-sirohydrochlorin. Sirohydrochlorin + Cobalt ion <=> Cobalt-sirohydrochlorin + 2 H+ (R05807, EC 4.99.1.3). Catalysed by sirohydrochlorin cobaltochelatase: DMR38_15950.
4. Cobalt-sirohydrochlorin <=> Cobalt-factor III. Cobalt-sirohydrochlorin + S-Adenosyl-L-methionine <=> Cobalt-factor III + S-Adenosyl-L-homocysteine (R05808, EC 2.1.1.151). Catalysed by precorrin-2/cobalt-factor-2 C20-methyltransferase: DMR38_15970.
5. Cobalt-factor III <=> Cobalt-precorrin 4. S-Adenosyl-L-methionine + Cobalt-factor III + Reduced acceptor <=> S-Adenosyl-L-homocysteine + Cobalt-precorrin 4 + Acceptor (R11580, EC 2.1.1.272). Catalysed by precorrin-3B C17-methyltransferase / cobalt-factor III methyltransferase: cobJ (DMR38_15955).
6. Cobalt-precorrin 4 <=> Cobalt-precorrin 5A. Cobalt-precorrin 4 + S-Adenosyl-L-methionine <=> Cobalt-precorrin 5A + S-Adenosyl-L-homocysteine (R05810, EC 2.1.1.271). Catalysed by precorrin-4/cobalt-precorrin-4 C11-methyltransferase: cobM (DMR38_15965).
7. Cobalt-precorrin 5A <=> Cobalt-precorrin 5B. Cobalt-precorrin 5A + H2O <=> Cobalt-precorrin 5B + Acetaldehyde (R07772, EC 3.7.1.12). Catalysed by cobalt-precorrin 5A hydrolase: cbiG (DMR38_15960).
8. Cobalt-precorrin 5B <=> Cobalt-precorrin 6. Cobalt-precorrin 5B + S-Adenosyl-L-methionine <=> Cobalt-precorrin 6 + S-Adenosyl-L-homocysteine (R07773, EC 2.1.1.195). Catalysed by cobalt-precorrin-5B (C1)-methyltransferase: cbiD (DMR38_15985).
9. Cobalt-precorrin 6 <=> Cobalt-dihydro-precorrin 6. Cobalt-precorrin 6 + NADH + H+ <=> Cobalt-dihydro-precorrin 6 + NAD+ (R05812, EC 1.3.1.106). Catalysed by precorrin-6A/cobalt-precorrin-6A reductase: DMR38_15945.
10. Cobalt-dihydro-precorrin 6 <=> Cobalt-precorrin 7. Cobalt-dihydro-precorrin 6 + S-Adenosyl-L-methionine <=> Cobalt-precorrin 7 + S-Adenosyl-L-homocysteine + CO2 (R07774, EC 2.1.1.196). Catalysed by cobalt-precorrin-6B (C15)-methyltransferase: cbiT (DMR38_15975).
11. Cobalt-precorrin 7 <=> Cobalt-precorrin 8. Cobalt-precorrin 7 + S-Adenosyl-L-methionine <=> Cobalt-precorrin 8 + S-Adenosyl-L-homocysteine (R07775, EC 2.1.1.289). Catalysed by cobalt-precorrin-7 (C5)-methyltransferase: cbiE (DMR38_15980).
12. Cobalt-precorrin 8 <=> Cobyrinate (R05814, EC 5.4.99.60). Catalysed by precorrin-8X/cobalt-precorrin-8 methylmutase: DMR38_15990.
13. Cobyrinate <=> Cob(II)yrinate a,c diamide. Cobyrinate + 2 L-Glutamine + 2 ATP + 2 H2O <=> Cob(II)yrinate a,c diamide + 2 L-Glutamate + 2 ADP + 2 Orthophosphate (R05815, EC 6.3.5.11). Catalysed by cobyrinic acid a,c-diamide synthase: DMR38_16000.

[Reaction sequence 3]
1. Pyruvate <=> (S)-2-Acetolactate. (S)-2-Acetolactate + CO2 <=> 2 Pyruvate (R00226, EC 2.2.1.6). Catalysed by acetolactate synthase I/II/III large subunit: ilvB (DMR38_10440), ilvB (DMR38_12130), DMR38_19400; acetolactate synthase I/III small subunit: ilvN (DMR38_10445).
2. (S)-2-Acetolactate <=> 3-Hydroxy-3-methyl-2-oxobutanoic acid (R05071, EC 1.1.1.86). Catalysed by ketol-acid reductoisomerase: ilvC (DMR38_10425), ilvC (DMR38_10430).
3. 3-Hydroxy-3-methyl-2-oxobutanoic acid => (R)-2,3-Dihydroxy-3-methylbutanoate. (R)-2,3-Dihydroxy-3-methylbutanoate + NADP+ <=> 3-Hydroxy-3-methyl-2-oxobutanoic acid + NADPH + H+ (R04440, EC 1.1.1.86). Catalysed by ketol-acid reductoisomerase: ilvC.
Alternative to steps 2-3: (S)-2-Acetolactate => (R)-2,3-Dihydroxy-3-methylbutanoate. (R)-2,3-Dihydroxy-3-methylbutanoate + NADP+ <=> (S)-2-Acetolactate + NADPH + H+ (R04439, EC 1.1.1.86). Catalysed by ketol-acid reductoisomerase: ilvC.
4. (R)-2,3-Dihydroxy-3-methylbutanoate <=> 3-Methyl-2-oxobutanoic acid. (R)-2,3-Dihydroxy-3-methylbutanoate <=> 3-Methyl-2-oxobutanoic acid + H2O (R04441, EC 4.2.1.9). Catalysed by dihydroxy-acid dehydratase: ilvD (DMR38_10435).
5. 3-Methyl-2-oxobutanoic acid <=> L-Valine. L-Valine + 2-Oxoglutarate <=> 3-Methyl-2-oxobutanoic acid + L-Glutamate (R01214, EC 2.6.1.42). Catalysed by branched-chain amino acid aminotransferase: DMR38_04130, DMR38_04410.
6. New starting compound: 2-Oxobutanoate <=> (S)-2-Aceto-2-hydroxybutanoate. Pyruvate + 2-Oxobutanoate <=> (S)-2-Aceto-2-hydroxybutanoate + CO2 (R08648, EC 2.2.1.6). Catalysed by acetolactate synthase I/II/III large subunit: ilvB, DMR38_19400; acetolactate synthase I/III small subunit: ilvN.
7. (S)-2-Aceto-2-hydroxybutanoate <=> (R)-3-Hydroxy-3-methyl-2-oxopentanoate (R05069, EC 1.1.1.86). Catalysed by ketol-acid reductoisomerase: ilvC.
8. (R)-3-Hydroxy-3-methyl-2-oxopentanoate => (R)-2,3-Dihydroxy-3-methylpentanoate. (R)-2,3-Dihydroxy-3-methylpentanoate + NADP+ <=> (R)-3-Hydroxy-3-methyl-2-oxopentanoate + NADPH + H+ (R05068, EC 1.1.1.86). Catalysed by ketol-acid reductoisomerase: ilvC.
9. (R)-2,3-Dihydroxy-3-methylpentanoate <=> (S)-3-Methyl-2-oxopentanoic acid. (R)-2,3-Dihydroxy-3-methylpentanoate <=> (S)-3-Methyl-2-oxopentanoic acid + H2O (R05070, EC 4.2.1.9). Catalysed by dihydroxy-acid dehydratase: ilvD.
10. (S)-3-Methyl-2-oxopentanoic acid <=> L-Isoleucine. L-Isoleucine + 2-Oxoglutarate <=> (S)-3-Methyl-2-oxopentanoic acid + L-Glutamate (R02199, EC 2.6.1.42). Catalysed by branched-chain amino acid aminotransferase: DMR38_04130, DMR38_04410.

[Reaction sequence 4]
1. alpha-D-Glucose <=> alpha-D-Glucose 6-phosphate. ATP + alpha-D-Glucose <=> ADP + alpha-D-Glucose 6-phosphate (R01786, EC 2.7.1.2). Catalysed by glucokinase: DMR38_10645.
2. alpha-D-Glucose 6-phosphate <=> D-Fructose 6-phosphate (R13199, EC 5.3.1.9). Catalysed by glucose-6-phosphate isomerase: DMR38_18515.
3. D-Fructose 6-phosphate <=> D-Fructose 1,6-bisphosphate. ATP + D-Fructose 6-phosphate <=> ADP + D-Fructose 1,6-bisphosphate (R00756, EC 2.7.1.11). Catalysed by 6-phosphofructokinase 1: pfkA (DMR38_01510), pfkA (DMR38_03265), pfkA (DMR38_13350).
4. D-Fructose 1,6-bisphosphate <=> Glycerone phosphate + D-Glyceraldehyde 3-phosphate (R01068, EC 4.1.2.13). Catalysed by fructose-bisphosphate aldolase, class II: DMR38_00220, fba (DMR38_01295).
5. Glycerone phosphate <=> D-Glyceraldehyde 3-phosphate. D-Glyceraldehyde 3-phosphate <=> Glycerone phosphate (R01015, EC 5.3.1.1). Catalysed by triosephosphate isomerase (TIM): DMR38_19510, DMR38_19735.
6. D-Glyceraldehyde 3-phosphate <=> 3-Phospho-D-glyceroyl phosphate. D-Glyceraldehyde 3-phosphate + Orthophosphate + NAD+ <=> 3-Phospho-D-glyceroyl phosphate + NADH + H+ (R01061, EC 1.2.1.12, 1.2.1.59). Catalysed by glyceraldehyde 3-phosphate dehydrogenase (phosphorylating): gap (DMR38_19520); glyceraldehyde-3-phosphate dehydrogenase (NAD(P)+) (phosphorylating): DMR38_06785. Alternatively: D-Glyceraldehyde 3-phosphate + Orthophosphate + NADP+ <=> 3-Phospho-D-glyceroyl phosphate + NADPH + H+ (R01063, EC 1.2.1.59). Catalysed by glyceraldehyde-3-phosphate dehydrogenase (NAD(P)+) (phosphorylating): DMR38_06785.
7. 3-Phospho-D-glyceroyl phosphate <=> 3-Phospho-D-glycerate. ATP + 3-Phospho-D-glycerate <=> ADP + 3-Phospho-D-glyceroyl phosphate (R01512, EC 2.7.2.3). Catalysed by phosphoglycerate kinase: DMR38_19515.
8. 3-Phospho-D-glycerate <=> 2-Phospho-D-glycerate. 2-Phospho-D-glycerate <=> 3-Phospho-D-glycerate (R01518, EC 5.4.2.12). Catalysed by 2,3-bisphosphoglycerate-independent phosphoglycerate mutase: DMR38_19505.
9. 2-Phospho-D-glycerate <=> Phosphoenolpyruvate. 2-Phospho-D-glycerate <=> Phosphoenolpyruvate + H2O (R00658, EC 4.2.1.11). Catalysed by enolase 1/2/3: DMR38_19500.
10. Phosphoenolpyruvate <=> Pyruvate. ATP + Pyruvate <=> ADP + Phosphoenolpyruvate (R00200, EC 2.7.1.40). Catalysed by pyruvate kinase: pyk (DMR38_01515).

[Reaction sequence 5]
1. 5-Phospho-alpha-D-ribose 1-diphosphate <=> 1-(5-Phospho-D-ribosyl)-ATP. 1-(5-Phospho-D-ribosyl)-ATP + Diphosphate <=> ATP + 5-Phospho-alpha-D-ribose 1-diphosphate (R01071, EC 2.4.2.17). Catalysed by ATP phosphoribosyltransferase: DMR38_05910; ATP phosphoribosyltransferase regulatory subunit: DMR38_05905.
2. 1-(5-Phospho-D-ribosyl)-ATP <=> Phosphoribosyl-AMP. 1-(5-Phospho-D-ribosyl)-ATP + H2O <=> Phosphoribosyl-AMP + Diphosphate (R04035, EC 3.6.1.31). Catalysed by phosphoribosyl-ATP pyrophosphohydrolase: hisE (DMR38_05950).
3. Phosphoribosyl-AMP <=> 5-(5-Phospho-D-ribosylaminoformimino)-1-(5-phosphoribosyl)-imidazole-4-carboxamide. Phosphoribosyl-AMP + H2O <=> 5-(5-Phospho-D-ribosylaminoformimino)-1-(5-phosphoribosyl)-imidazole-4-carboxamide (R04037, EC 3.5.4.19). Catalysed by phosphoribosyl-AMP cyclohydrolase: hisI (DMR38_05945).
4. 5-(5-Phospho-D-ribosylaminoformimino)-1-(5-phosphoribosyl)-imidazole-4-carboxamide <=> N-(5'-Phospho-D-1'-ribulosylformimino)-5-amino-1-(5''-phospho-D-ribosyl)-4-imidazolecarboxamide (R04640, EC 5.3.1.16). Catalysed by phosphoribosylformimino-5-aminoimidazole carboxamide ribotide isomerase: hisA (DMR38_05930).
5. N-(5'-Phospho-D-1'-ribulosylformimino)-5-amino-1-(5''-phospho-D-ribosyl)-4-imidazolecarboxamide <=> D-erythro-1-(Imidazol-4-yl)glycerol 3-phosphate. N-(5'-Phospho-D-1'-ribulosylformimino)-5-amino-1-(5''-phospho-D-ribosyl)-4-imidazolecarboxamide + L-Glutamine <=> D-erythro-1-(Imidazol-4-yl)glycerol 3-phosphate + 1-(5'-Phosphoribosyl)-5-amino-4-imidazolecarboxamide + L-Glutamate (R04558, EC 4.3.2.10). Catalysed by imidazole glycerol-phosphate synthase subunit HisF: hisF (DMR38_05940); imidazole glycerol-phosphate synthase subunit HisH: hisH (DMR38_05925).
6. D-erythro-1-(Imidazol-4-yl)glycerol 3-phosphate <=> 3-(Imidazol-4-yl)-2-oxopropyl phosphate. D-erythro-1-(Imidazol-4-yl)glycerol 3-phosphate <=> 3-(Imidazol-4-yl)-2-oxopropyl phosphate + H2O (R03457, EC 4.2.1.19). Catalysed by imidazoleglycerol-phosphate dehydratase: hisB (DMR38_05920).
7. 3-(Imidazol-4-yl)-2-oxopropyl phosphate <=> L-Histidinol phosphate. L-Histidinol phosphate + 2-Oxoglutarate <=> 3-(Imidazol-4-yl)-2-oxopropyl phosphate + L-Glutamate (R03243, EC 2.6.1.9). Catalysed by histidinol-phosphate aminotransferase: DMR38_05935.
8. L-Histidinol phosphate <=> L-Histidinol. L-Histidinol phosphate + H2O <=> L-Histidinol + Orthophosphate (R03013, EC 3.1.3.15). Catalysed by histidinol-phosphatase (PHP family): DMR38_05980.
9. L-Histidinol <=> L-Histidinal. L-Histidinol + NAD+ <=> L-Histidinal + NADH + H+ (R03012, EC 1.1.1.23). Catalysed by histidinol dehydrogenase: hisD (DMR38_05915).
10. L-Histidinal <=> L-Histidine. L-Histidinal + H2O + NAD+ <=> L-Histidine + NADH + H+ (R01163, EC 1.1.1.23). Catalysed by histidinol dehydrogenase: hisD.

[Reaction sequence 6]
1. L-Aspartate <=> 4-Phospho-L-aspartate. ATP + L-Aspartate <=> ADP + 4-Phospho-L-aspartate (R00480, EC 2.7.2.4). Catalysed by aspartate kinase: DMR38_16460, DMR38_19125.
2. 4-Phospho-L-aspartate <=> L-Aspartate 4-semialdehyde. L-Aspartate 4-semialdehyde + Orthophosphate + NADP+ <=> 4-Phospho-L-aspartate + NADPH + H+ (R02291, EC 1.2.1.11). Catalysed by aspartate-semialdehyde dehydrogenase: DMR38_17305.
3. L-Aspartate 4-semialdehyde <=> (2S,4S)-4-Hydroxy-2,3,4,5-tetrahydrodipicolinate. L-Aspartate 4-semialdehyde + Pyruvate <=> (2S,4S)-4-Hydroxy-2,3,4,5-tetrahydrodipicolinate + H2O (R10147, EC 4.3.3.7). Catalysed by 4-hydroxy-tetrahydrodipicolinate synthase: DMR38_01805, DMR38_17300.
4. (2S,4S)-4-Hydroxy-2,3,4,5-tetrahydrodipicolinate <=> 2,3,4,5-Tetrahydrodipicolinate. 2,3,4,5-Tetrahydrodipicolinate + NAD+ + H2O <=> (2S,4S)-4-Hydroxy-2,3,4,5-tetrahydrodipicolinate + NADH + H+ (R04198, EC 1.17.1.8). Catalysed by 4-hydroxy-tetrahydrodipicolinate reductase: dapB (DMR38_09015), DMR38_17295. Alternatively: 2,3,4,5-Tetrahydrodipicolinate + NADP+ + H2O <=> (2S,4S)-4-Hydroxy-2,3,4,5-tetrahydrodipicolinate + NADPH + H+ (R04199, EC 1.17.1.8). Catalysed by 4-hydroxy-tetrahydrodipicolinate reductase: dapB, DMR38_17295.
5. 2,3,4,5-Tetrahydrodipicolinate <=> N-Succinyl-2-L-amino-6-oxoheptanedioate. Succinyl-CoA + 2,3,4,5-Tetrahydrodipicolinate + H2O <=> CoA + N-Succinyl-2-L-amino-6-oxoheptanedioate (R04365, EC 2.3.1.117). Catalysed by 2,3,4,5-tetrahydropyridine-2,6-dicarboxylate N-succinyltransferase: dapD (DMR38_17325).
6. N-Succinyl-2-L-amino-6-oxoheptanedioate <=> N-Succinyl-LL-2,6-diaminoheptanedioate. N-Succinyl-LL-2,6-diaminoheptanedioate + 2-Oxoglutarate <=> N-Succinyl-2-L-amino-6-oxoheptanedioate + L-Glutamate (R04475, EC 2.6.1.17). Catalysed by acetylornithine/N-succinyldiaminopimelate aminotransferase: DMR38_11060.
7. N-Succinyl-LL-2,6-diaminoheptanedioate <=> LL-2,6-Diaminoheptanedioate. N-Succinyl-LL-2,6-diaminoheptanedioate + H2O <=> Succinate + LL-2,6-Diaminoheptanedioate (R02734, EC 3.5.1.18). Catalysed by succinyl-diaminopimelate desuccinylase: pepV (DMR38_08645).
8. LL-2,6-Diaminoheptanedioate <=> meso-2,6-Diaminoheptanedioate (R02735, EC 5.1.1.7). Catalysed by diaminopimelate epimerase: DMR38_05020.
9. meso-2,6-Diaminoheptanedioate <=> L-Lysine. meso-2,6-Diaminoheptanedioate <=> L-Lysine + CO2 (R00451, EC 4.1.1.20). Catalysed by diaminopimelate decarboxylase: lysA (DMR38_19120).

[Reaction sequence 7]
1. Cob(II)yrinate a,c diamide <=> Adenosyl cobyrinate a,c diamide. 2 ATP + 2 Cob(II)yrinate a,c diamide + [Reduced NADPH---hemoprotein reductase] <=> 2 Triphosphate + 2 Adenosyl cobyrinate a,c diamide + [Oxidized NADPH---hemoprotein reductase] (R12184, EC 2.5.1.17). Catalysed by cob(I)alamin adenosyltransferase: cobO (DMR38_15935).
2. Adenosyl cobyrinate a,c diamide <=> Adenosyl cobyrinate hexaamide. Adenosyl cobyrinate a,c diamide + 4 L-Glutamine + 4 ATP + 4 H2O <=> Adenosyl cobyrinate hexaamide + 4 L-Glutamate + 4 Orthophosphate + 4 ADP (R05225, EC 6.3.5.10). Catalysed by adenosylcobyric acid synthase: DMR38_16035.
3. Adenosyl cobyrinate hexaamide <=> Adenosyl cobinamide. ATP + Adenosyl cobyrinate hexaamide + (R)-1-Aminopropan-2-ol <=> ADP + Orthophosphate + Adenosyl cobinamide (R07302, EC 6.3.1.10). Catalysed by adenosylcobinamide-phosphate synthase: DMR38_16030.
4. Adenosyl cobinamide <=> Adenosyl cobinamide phosphate. Adenosyl cobinamide + ATP <=> Adenosyl cobinamide phosphate + ADP (R05221, EC 2.7.1.156). Catalysed by adenosylcobinamide kinase / adenosylcobinamide-phosphate guanylyltransferase: cobU (DMR38_17835). Alternatively: Adenosyl cobinamide + GTP <=> Adenosyl cobinamide phosphate + GDP (R06558, EC 2.7.1.156). Catalysed by adenosylcobinamide kinase / adenosylcobinamide-phosphate guanylyltransferase: cobU.
Alternative to steps 3-4: Adenosyl cobyrinate hexaamide <=> Adenosyl cobinamide phosphate. Adenosyl cobyrinate hexaamide + D-1-Aminopropan-2-ol O-phosphate + ATP <=> Adenosyl cobinamide phosphate + ADP + Orthophosphate (R06529, EC 6.3.1.10). Catalysed by adenosylcobinamide-phosphate synthase: DMR38_16030.
5. Adenosyl cobinamide phosphate <=> Adenosine-GDP-cobinamide. Adenosyl cobinamide phosphate + GTP <=> Adenosine-GDP-cobinamide + Diphosphate (R05222, EC 2.7.7.62). Catalysed by adenosylcobinamide kinase / adenosylcobinamide-phosphate guanylyltransferase: cobU.
6. New starting compound: Dimethylbenzimidazole <=> N1-(5-Phospho-alpha-D-ribosyl)-5,6-dimethylbenzimidazole. Nicotinate D-ribonucleotide + Dimethylbenzimidazole <=> Nicotinate + N1-(5-Phospho-alpha-D-ribosyl)-5,6-dimethylbenzimidazole + H+ (R04148, EC 2.4.2.21). Catalysed by nicotinate-nucleotide--dimethylbenzimidazole phosphoribosyltransferase: cobT (DMR38_15995).
7. N1-(5-Phospho-alpha-D-ribosyl)-5,6-dimethylbenzimidazole <=> alpha-Ribazole. N1-(5-Phospho-alpha-D-ribosyl)-5,6-dimethylbenzimidazole + H2O <=> alpha-Ribazole + Orthophosphate (R04594, EC 3.1.3.73). Catalysed by alpha-ribazole phosphatase: cobC (DMR38_12315), cobC (DMR38_17845).
8. Adenosine-GDP-cobinamide + alpha-Ribazole <=> Cobamide coenzyme. Cobamide coenzyme + GMP <=> Adenosine-GDP-cobinamide + alpha-Ribazole (R05223, EC 2.7.8.26). Catalysed by adenosylcobinamide-GDP ribazoletransferase: DMR38_17840.

[Reaction sequence 8]
1. Oxaloacetate <=> Phosphoenolpyruvate. ATP + Oxaloacetate <=> ADP + Phosphoenolpyruvate + CO2 (R00341, EC 4.1.1.49). Catalysed by phosphoenolpyruvate carboxykinase (ATP): pckA (DMR38_02910).
2. Phosphoenolpyruvate <=> 2-Phospho-D-glycerate. Reaction R00658 (DMR38_19500), as in step 9 of reaction sequence 4.
3. 2-Phospho-D-glycerate <=> 3-Phospho-D-glycerate. Reaction R01518 (DMR38_19505), as in step 8 of reaction sequence 4.
4. 3-Phospho-D-glycerate <=> 3-Phospho-D-glyceroyl phosphate. Reaction R01512 (DMR38_19515), as in step 7 of reaction sequence 4.
5. 3-Phospho-D-glyceroyl phosphate <=> D-Glyceraldehyde 3-phosphate. Reaction R01061 (gap, DMR38_06785), as in step 6 of reaction sequence 4. Alternatively: Reaction R01063 (DMR38_06785), as in step 6 of reaction sequence 4.
6. D-Glyceraldehyde 3-phosphate <=> Glycerone phosphate. Reaction R01015 (DMR38_19510, DMR38_19735), as in step 5 of reaction sequence 4.
7. Glycerone phosphate + D-Glyceraldehyde 3-phosphate <=> D-Fructose 1,6-bisphosphate. Reaction R01068 (DMR38_00220, fba), as in step 4 of reaction sequence 4.
8. D-Fructose 1,6-bisphosphate <=> D-Fructose 6-phosphate. D-Fructose 1,6-bisphosphate + H2O <=> D-Fructose 6-phosphate + Orthophosphate (R00762, EC 3.1.3.11). Catalysed by fructose-1,6-bisphosphatase III: DMR38_14735.

[Reaction sequence 9]
1. CO2 <=> CO. CO + H2O + 2 Oxidized ferredoxin <=> CO2 + 2 Reduced ferredoxin + 2 H+ (R07157, EC 1.2.7.4). Catalysed by anaerobic carbon-monoxide dehydrogenase iron sulfur subunit: DMR38_04280, DMR38_11675, DMR38_12180; anaerobic carbon-monoxide dehydrogenase catalytic subunit: cooS (DMR38_04285), cooS (DMR38_08960), cooS (DMR38_18780), cooS (DMR38_21405).
2. From the substrate of step 1: CO2 <=> Formate. CO2 + Hydrogen <=> Formate (R12754, EC 1.17.98.5). Catalysed by formate dehydrogenase (hydrogenase) / hydrogen-dependent carbon dioxide reductase: DMR38_03345, DMR38_16370; iron hydrogenase HydA2: DMR38_03385, DMR38_08580.
3. Formate + Tetrahydrofolate <=> 10-Formyltetrahydrofolate. Tetrahydrofolate + Formate + ATP <=> ADP + Orthophosphate + 10-Formyltetrahydrofolate (R00943, EC 6.3.4.3). Catalysed by formate--tetrahydrofolate ligase: DMR38_18770.
4. 10-Formyltetrahydrofolate <=> 5,10-Methenyltetrahydrofolate. 5,10-Methenyltetrahydrofolate + H2O <=> 10-Formyltetrahydrofolate + H+ (R01655, EC 3.5.4.9). Catalysed by methylenetetrahydrofolate dehydrogenase (NADP+) / methenyltetrahydrofolate cyclohydrolase: DMR38_18760; methenyltetrahydrofolate cyclohydrolase: DMR38_11000, DMR38_18765, DMR38_19365.
5. 5,10-Methenyltetrahydrofolate <=> 5,10-Methylenetetrahydrofolate. 5,10-Methylenetetrahydrofolate + NADP+ <=> 5,10-Methenyltetrahydrofolate + NADPH (R01220, EC 1.5.1.5). Catalysed by methylenetetrahydrofolate dehydrogenase (NADP+) / methenyltetrahydrofolate cyclohydrolase: DMR38_18760.
6. 5,10-Methylenetetrahydrofolate <=> 5-Methyltetrahydrofolate. 5-Methyltetrahydrofolate + NAD+ <=> 5,10-Methylenetetrahydrofolate + NADH + H+ (R07168, EC 1.5.1.54). Catalysed by methylenetetrahydrofolate reductase (NADH): DMR38_18750.
7. CO + 5-Methyltetrahydrofolate => Tetrahydrofolate + Acetyl-CoA. 5-Methyltetrahydrofolate + Co(I) corrinoid protein + H+ <=> Methyl-Co(III) corrinoid protein + Tetrahydrofolate (R02289, EC 2.1.1.258). Catalysed by 5-methyltetrahydrofolate corrinoid/iron sulfur protein methyltransferase: DMR38_03585, DMR38_03610, DMR38_03630, DMR38_10555, DMR38_10590, DMR38_18725. Then: Acetyl-CoA + Co(I) corrinoid protein + H+ <=> CO + Methyl-Co(III) corrinoid protein + CoA (R08433, EC 2.3.1.169). Catalysed by acetyl-CoA synthase: cdhC (DMR38_18720). Alternatively: Tetrahydrofolate + Acetyl-CoA <=> 5-Methyltetrahydrofolate + CoA + CO (R10243, EC 2.1.1.258, 2.3.1.169). Catalysed by acetyl-CoA decarbonylase/synthase, CODH/ACS complex subunit delta: DMR38_18735; acetyl-CoA decarbonylase/synthase, CODH/ACS complex subunit gamma: DMR38_18730; acetyl-CoA synthase: cdhC; 5-methyltetrahydrofolate corrinoid/iron sulfur protein methyltransferase: DMR38_03585, DMR38_03610, DMR38_03630, DMR38_10555, DMR38_10590, DMR38_18725.

[Reaction sequence 10]
1. D-Fructose 6-phosphate <=> D-Glucosamine 6-phosphate. L-Glutamine + D-Fructose 6-phosphate <=> L-Glutamate + D-Glucosamine 6-phosphate (R00768, EC 2.6.1.16). Catalysed by glutamine---fructose-6-phosphate transaminase (isomerizing): glmS (DMR38_20040).
2. D-Glucosamine 6-phosphate <=> alpha-D-Glucosamine 1-phosphate. alpha-D-Glucosamine 1-phosphate <=> D-Glucosamine 6-phosphate (R02060, EC 5.4.2.10). Catalysed by phosphoglucosamine mutase: DMR38_20050.
3. alpha-D-Glucosamine 1-phosphate <=> N-Acetyl-alpha-D-glucosamine 1-phosphate. Acetyl-CoA + alpha-D-Glucosamine 1-phosphate <=> CoA + N-Acetyl-alpha-D-glucosamine 1-phosphate (R05332, EC 2.3.1.157). Catalysed by bifunctional UDP-N-acetylglucosamine pyrophosphorylase / glucosamine-1-phosphate N-acetyltransferase: glmU (DMR38_20720).
4. N-Acetyl-alpha-D-glucosamine 1-phosphate <=> UDP-N-acetyl-alpha-D-glucosamine. UTP + N-Acetyl-alpha-D-glucosamine 1-phosphate <=> Diphosphate + UDP-N-acetyl-alpha-D-glucosamine (R00416, EC 2.7.7.23). Catalysed by bifunctional UDP-N-acetylglucosamine pyrophosphorylase / glucosamine-1-phosphate N-acetyltransferase: glmU.
5. UDP-N-acetyl-alpha-D-glucosamine <=> UDP-N-acetyl-3-(1-carboxyvinyl)-D-glucosamine. Phosphoenolpyruvate + UDP-N-acetyl-alpha-D-glucosamine <=> UDP-N-acetyl-3-(1-carboxyvinyl)-D-glucosamine + Orthophosphate (R00660, EC 2.5.1.7). Catalysed by UDP-N-acetylglucosamine 1-carboxyvinyltransferase: murA (DMR38_01125), DMR38_21075.
6. UDP-N-acetyl-3-(1-carboxyvinyl)-D-glucosamine <=> UDP-N-acetylmuramate. UDP-N-acetylmuramate + NAD+ <=> UDP-N-acetyl-3-(1-carboxyvinyl)-D-glucosamine + NADH + H+ (R03191, EC 1.3.1.98). Catalysed by UDP-N-acetylmuramate dehydrogenase: murB (DMR38_01480). Alternatively: UDP-N-acetylmuramate + NADP+ <=> UDP-N-acetyl-3-(1-carboxyvinyl)-D-glucosamine + NADPH + H+ (R03192, EC 1.3.1.98). Catalysed by UDP-N-acetylmuramate dehydrogenase: murB.

[Reaction sequence 11]
1. Chorismate <=> Anthranilate. Chorismate + Ammonia <=> Anthranilate + Pyruvate + H2O (R00985, EC 4.1.3.27). Catalysed by anthranilate synthase component I: trpE (DMR38_08130); anthranilate synthase component II: DMR38_08135. Alternatively: Chorismate + L-Glutamine <=> Anthranilate + Pyruvate + L-Glutamate (R00986, EC 4.1.3.27). Catalysed by anthranilate synthase component I: trpE; anthranilate synthase component II: DMR38_08135.
2. Anthranilate <=> N-(5-Phospho-D-ribosyl)anthranilate. N-(5-Phospho-D-ribosyl)anthranilate + Diphosphate <=> Anthranilate + 5-Phospho-alpha-D-ribose 1-diphosphate (R01073, EC 2.4.2.18). Catalysed by anthranilate phosphoribosyltransferase: trpD (DMR38_08140).
3. N-(5-Phospho-D-ribosyl)anthranilate <=> 1-(2-Carboxyphenylamino)-1-deoxy-D-ribulose 5-phosphate (R03509, EC 5.3.1.24). Catalysed by phosphoribosylanthranilate isomerase: DMR38_08150.
4. 1-(2-Carboxyphenylamino)-1-deoxy-D-ribulose 5-phosphate <=> Indoleglycerol phosphate. 1-(2-Carboxyphenylamino)-1-deoxy-D-ribulose 5-phosphate <=> Indoleglycerol phosphate + CO2 + H2O (R03508, EC 4.1.1.48). Catalysed by indole-3-glycerol phosphate synthase: trpC (DMR38_08145).
5. Indoleglycerol phosphate <=> L-Tryptophan. L-Serine + Indoleglycerol phosphate <=> L-Tryptophan + D-Glyceraldehyde 3-phosphate + H2O (R02722, EC 4.2.1.20). Catalysed by tryptophan synthase alpha chain: DMR38_08160; tryptophan synthase beta chain: trpB (DMR38_08155).

[Reaction sequence 12]
1. L-Glutamine <=> Carbamoyl phosphate. 2 ATP + L-Glutamine + HCO3- + H2O <=> 2 ADP + Orthophosphate + L-Glutamate + Carbamoyl phosphate (R00575, EC 6.3.5.5). Catalysed by carbamoyl-phosphate synthase large subunit: carB (DMR38_01860), carB (DMR38_13030); carbamoyl-phosphate synthase small subunit: carA (DMR38_01855), carA (DMR38_13035).
2. Carbamoyl phosphate <=> N-Carbamoyl-L-aspartate. Carbamoyl phosphate + L-Aspartate <=> Orthophosphate + N-Carbamoyl-L-aspartate (R01397, EC 2.1.3.2). Catalysed by aspartate carbamoyltransferase catalytic subunit: pyrB (DMR38_17940); aspartate carbamoyltransferase regulatory subunit: DMR38_17935.
3. N-Carbamoyl-L-aspartate <=> (S)-Dihydroorotate. (S)-Dihydroorotate + H2O <=> N-Carbamoyl-L-aspartate (R01993, EC 3.5.2.3). Catalysed by dihydroorotase: DMR38_18590.
4. (S)-Dihydroorotate <=> Orotate. (S)-Dihydroorotate + NAD+ <=> Orotate + H+ + NADH (R01869, EC 1.3.1.14). Catalysed by dihydroorotate dehydrogenase electron transfer subunit: DMR38_17925; dihydroorotate dehydrogenase (NAD+) catalytic subunit: DMR38_17920.
5. Orotate + 5-Phospho-alpha-D-ribose 1-diphosphate <=> Orotidine 5'-phosphate. Orotidine 5'-phosphate + Diphosphate <=> Orotate + 5-Phospho-alpha-D-ribose 1-diphosphate (R01870, EC 2.4.2.10). Catalysed by orotate phosphoribosyltransferase: DMR38_17915.
6. Orotidine 5'-phosphate <=> UMP. Orotidine 5'-phosphate <=> UMP + CO2 (R00965, EC 4.1.1.23). Catalysed by orotidine-5'-phosphate decarboxylase: pyrF (DMR38_17930).

[Reaction sequence 13]
1. L-Aspartate <=> 4-Phospho-L-aspartate. Reaction R00480 (DMR38_16460, DMR38_19125), as in step 1 of reaction sequence 6.
2. 4-Phospho-L-aspartate <=> L-Aspartate 4-semialdehyde. Reaction R02291 (DMR38_17305), as in step 2 of reaction sequence 6.
3. L-Aspartate 4-semialdehyde <=> L-Homoserine. L-Homoserine + NAD+ <=> L-Aspartate 4-semialdehyde + NADH + H+ (R01773, EC 1.1.1.3). Catalysed by homoserine dehydrogenase: DMR38_03415, DMR38_04665. Alternatively: L-Homoserine + NADP+ <=> L-Aspartate 4-semialdehyde + NADPH + H+ (R01775, EC 1.1.1.3). Catalysed by homoserine dehydrogenase: DMR38_03415, DMR38_04665.
4. L-Homoserine <=> O-Phospho-L-homoserine. ATP + L-Homoserine <=> ADP + O-Phospho-L-homoserine (R01771, EC 2.7.1.39). Catalysed by homoserine kinase: DMR38_03420.
5. O-Phospho-L-homoserine <=> L-Threonine. O-Phospho-L-homoserine + H2O <=> L-Threonine + Orthophosphate (R01466, EC 4.2.3.1). Catalysed by threonine synthase: DMR38_16590.

[Reaction sequence 14]
1. L-Glutamate <=> N-Acetyl-L-glutamate. Acetyl-CoA + L-Glutamate <=> CoA + N-Acetyl-L-glutamate (R00259, EC 2.3.1.1). Catalysed by glutamate N-acetyltransferase / amino-acid N-acetyltransferase: argJ (DMR38_11070); N-acetylglutamate synthase: DMR38_15820.
2. N-Acetyl-L-glutamate <=> N-Acetyl-L-glutamate 5-phosphate. ATP + N-Acetyl-L-glutamate <=> ADP + N-Acetyl-L-glutamate 5-phosphate (R02649, EC 2.7.2.8). Catalysed by acetylglutamate kinase: argB (DMR38_11065).
3. N-Acetyl-L-glutamate 5-phosphate <=> N-Acetyl-L-glutamate 5-semialdehyde. N-Acetyl-L-glutamate 5-semialdehyde + Orthophosphate + NADP+ <=> N-Acetyl-L-glutamate 5-phosphate + NADPH + H+ (R03443, EC 1.2.1.38). Catalysed by N-acetyl-gamma-glutamyl-phosphate reductase: DMR38_11075.
4. N-Acetyl-L-glutamate 5-semialdehyde <=> N-Acetylornithine. N-Acetylornithine + 2-Oxoglutarate <=> N-Acetyl-L-glutamate 5-semialdehyde + L-Glutamate (R02283, EC 2.6.1.11). Catalysed by acetylornithine/N-succinyldiaminopimelate aminotransferase: DMR38_11060.

The pathway described above: Metabolic pathways - Clostridium sp. AWRP
KEGG pathway clos01100
Class: Pathway map
